valine biosynthesis in an organism or community that the file does not name
Subsystem of PlantCoreMetabolism v1.3.0 (cropsinsilico/tissue-specific-FBA-models), a genome-scale metabolic model of an organism or community that the file does not name. It holds 5 reactions.

1. BRANCHED-CHAINAMINOTRANSFERVAL-RXN:Branched-chain amino acid aminotransferase, EC 2.6.1.42
   L-Valine + 2-KETOGLUTARATE <=> 2-KETO-ISOVALERATE + L-Glutamate  (mitochondrion)

2. BRANCHED-CHAINAMINOTRANSFERVAL-RXN:Branched-chain amino acid aminotransferase, EC 2.6.1.42
   2-KETOGLUTARATE + L-Valine <=> 2-KETO-ISOVALERATE + L-Glutamate  (plastid)

3. ACETOLACTSYN-RXN:Acetolactate synthase, EC 2.2.1.6
   2 Pyruvate + H+ => 2-ACETO-LACTATE + CARBON-DIOXIDE  (plastid)

4. ACETOLACTREDUCTOISOM-RXN:Ketol-acid reductoisomerase, EC 1.1.1.86
   H+ + NADPH + 2-ACETO-LACTATE => DIOH_ISOVALERATE + NADP  (plastid)

5. DIHYDROXYISOVALDEHYDRAT-RXN:Dihydroxy-acid dehydratase, EC 4.2.1.9
   DIOH_ISOVALERATE => H2O + 2-KETO-ISOVALERATE  (plastid)